Model Exported from COBRA Toolbox (arendma/COMMIT): Transport, Golgi
Organism: Chlamydomonas reinhardtii
7 reactions and 1 gene.

- trans-4-Hydroxy-L-proline (protein-linked) [cytosol] <=> trans-4-Hydroxy-L-proline (protein-linked) [Golgi Apparatus]. protein-linked hydroxyproline transport (Golgi), no gene assigned.
- S-Adenosyl-L-homocysteine [cytosol] <=> S-Adenosyl-L-homocysteine [Golgi Apparatus]. S-Adenosylhomocysteine transport, Golgi, no gene assigned.
- S-Adenosyl-L-methionine [cytosol] <=> S-Adenosyl-L-methionine [Golgi Apparatus]. S-Adenosyl-L-methionine transport (Golgi), no gene assigned.
- H+ [Golgi Apparatus] <=> H+ [cytosol]. proton transport, Golgi, no gene assigned.
- UDP-L-arabinose [cytosol] <=> UDP-L-arabinose [Golgi Apparatus]. UDP-arabinose transport (Golgi), no gene assigned.
- UDP-galactose [cytosol] <=> UDP-galactose [Golgi Apparatus]. UDP-galactose transporter, Golgi, encoded by Cre18.g748947.t1.1.
- H+ [cytosol] + UDP [cytosol] <=> UDP [Golgi Apparatus]. udp intracellular transport, golgi, no gene assigned.